Nucleotide sugar metabolism in Escherichia coli KTE117
Subsystem of AGORA2 Escherichia coli KTE117, a genome-scale metabolic model of Escherichia coli KTE117, version 2.01. It holds 6 reactions and 10 genes.

reaction | equation | compartment | EC | gene rule | PMID
AGPGT: GTP:alpha-D-glucose-1-phosphate guanylyltransferase | D-Glucose 1-phosphate + GTP + H+ → GDP-glucose + Diphosphate | cytosol | - | WP_000011613.1 or WIG_RS17330 | -
DDOGE: CDP-3,6-dideoxy-D-glucose 2-epimerase | CDP-3,6-dideoxy-D-glucose ⇌ CDP-3,6-dideoxy-D-mannose | cytosol | - | WIG_RS03260 or WP_000866670.1 | -
G1PAT: ADP:glucose-1-phosphate adenylyltransferase | ADP + D-Glucose 1-phosphate + H+ ⇌ ADP alpha-D-glucoside(2-) + phosphate | cytosol | - | WP_001090361.1 | -
G1PTT: Glucose-1-Phosphate Thymidylyltransferase | dTTP + D-Glucose 1-phosphate + H+ → dTDP-glucose(2-) + Diphosphate | cytosol | 2.7.7.24 | WIG_RS03245 | -
TDPGDH: DTDPglucose 4, 6-Dehydratase | dTDP-glucose(2-) → dTDP-4-dehydro-6-deoxy-alpha-D-glucose(2-) + H2O | cytosol | 4.2.1.46 | WIG_RS03250 or WP_001226600.1 | -
R5PPT: ATP:D-ribose-5-phosphate 1-phosphotransferase | ATP + alpha-D-Ribose 5-phosphate ⇌ ADP + H+ + D-Ribose 1,5-bisphosphate | cytosol | - | WIG_RS15895 or WP_000068079.1 | -

Genes: WP_000011613.1, WIG_RS17330, WIG_RS03260, WP_000866670.1, WP_001090361.1, WIG_RS03245, WIG_RS15895, WP_000068079.1, WIG_RS03250, WP_001226600.1